One subsystem of AGORA2 Streptococcus agalactiae GB00663, a genome-scale metabolic model of Streptococcus agalactiae GB00663, version 2.01: 3 reactions and 3 genes.

- 6,7-dihydrobiopterin + H+ + NADH → NAD+ + 5,6,7,8-tetrahydrobiopterin in the cytosol. 6, 7-Dihydropteridine Reductase (EC 1.5.1.34), encoded by SAG0338_RS112075 or SAG0338_RS121020. MetaNetX MNXR97436.
- GTP + H2O → 7,8-dihydroneopterin 3-triphosphate(4-) + Formate + H+ in the cytosol. GTP Cyclohydrolase I (EC 3.5.4.16), encoded by 1154929.3.494_1.peg. Rhea 17476; KEGG R00424; MetaNetX MNXR100453.
- 6,7-dihydrobiopterin + H+ + NADPH → NADP+ + 5,6,7,8-tetrahydrobiopterin in the cytosol. NADPH:6, 7-Dihydropteridine Oxidoreductase Ec:1.5.1.34, encoded by SAG0338_RS112075 or SAG0338_RS121020. MetaNetX MNXR105334.

Subsystem: Tetrahydrobiopterin metabolism